KBase model GCF_000305935.1: Cofactor and Prosthetic Group Biosynthesis
Organism: Thermacetogenium phaeum DSM 12270
5 reactions and 9 genes.
The model file names no subsystems; reactions are grouped by the subsystem or pathway that their identifiers have in BiGG, VMH, KEGG or MetaCyc, so a group may be only a fragment of its pathway.

1. 2C-methyl-D-erythritol 2,4 cyclodiphosphate dehydratase
   NADH + H+ + 2-C-methyl-D-erythritol2-4-cyclodiphosphate -> H2O + NAD + 1-Hydroxy-2-methyl-2-butenyl 4-diphosphate  (cytosol)
   Genes: TPH_RS05635

2. thiazole phosphate synthesis
   ATP + L-Tyrosine + L-Cysteine + 1-deoxy-D-xylulose5-phosphate -> H2O + CO2 + PPi + AMP + L-Alanine + 2 H+ + 4-Methyl-5--2-phosphoethyl-thiazole + 4-Hydroxy-benzylalcohol  (cytosol)
   Genes: TPH_RS08615 and TPH_RS09545 and TPH_RS04105 and TPH_RS08890 and TPH_RS04750 and TPH_RS08935 and TPH_RS08880

3. Cobalt-precorrin-2 C(20)-methyltransferase, EC 2.1.1.151
   S-Adenosyl-L-methionine + 2 H+ + Cobalt-precorrin 2 <-> S-Adenosyl-homocysteine + Cobalt-precorrin 3  (cytosol)
   Genes: TPH_RS02650

4. S-adenosylmethione:2-demethylmenaquinone methyltransferase
   S-Adenosyl-L-methionine + 2-Demethylmenaquinone 8 -> S-Adenosyl-homocysteine + H+ + Menaquinone 8  (cytosol)

5. protoporphyrinogen oxidase (anaerobic), EC 1.3.3.4
   3 Fumarate + ProtoporphyrinogenIX -> 3 Succinate + Protoporphyrin  (cytosol)